One subsystem of filtered-Reactions.tbl (DriesClose/Validation-PaRMMoSaHN), a genome-scale metabolic model of an organism or community that the file does not name: 7 reactions and 6 genes.

1. CTP:alpha-D-glucose-1-phosphate cytidylyltransferase, EC 2.7.7.33
   Glucose-1-phosphate + CTP <=> PPi + CDP-glucose  (cytosol)
   Genes: EGBHEG_04200 or EGBHEG_09900

2. CDPglucose 4,6-hydro-lyase, EC 4.2.1.45
   CDP-glucose => H2O + CDP-4-dehydro-6-deoxy-D-glucose  (cytosol)
   Genes: EGBHEG_04195 or EGBHEG_09915

3. alpha-D-Glucose 1-phosphate 1,6-phosphomutase, EC 5.4.2.2, 2.7.5.1
   Glucose-1-phosphate <=> D-glucose-6-phosphate  (cytosol)
   Genes: EGBHEG_18405

4. D-Ribose 1,5-phosphomutase, EC 5.4.2.7, 2.7.5.6
   Ribose 1-phosphate <=> ribose-5-phosphate  (cytosol)
   Genes: EGBHEG_16090 or EGBHEG_18405

5. alpha-D-Hexose 1-phosphate 1,6-phosphomutase, EC 5.4.2.2, 2.7.5.1
   alpha-D-Hexose 1-phosphate <=> alpha-D-Hexose 6-phosphate  (cytosol)
   Genes: EGBHEG_18405

6. alpha-D-glucose 1,6-phosphomutase, EC 5.4.2.2, 2.7.5.1
   Glucose-1-phosphate <=> beta-D-Glucose 6-phosphate  (cytosol)
   Genes: EGBHEG_18405

7. D-Ribose 1,5-phosphomutase, EC 5.4.2.7, 2.7.5.6
   Ribose 1-phosphate <=> alpha-D-Ribose 5-phosphate  (cytosol)
   Genes: EGBHEG_16090 or EGBHEG_18405

Subsystem: CDP-6-deoxy-D-gulose biosynthesis